One subsystem of AGORA2 Streptococcus vestibularis F0396, a genome-scale metabolic model of Streptococcus vestibularis F0396, version 2.01: 7 reactions and 9 genes.

1. 2-dehydro-3-deoxy-6-phosphogalactonate aldolase, EC 4.1.2.21
   2-Dehydro-3-deoxy-D-galactonate 6-phosphate <-> Glyceraldehyde 3-phosphate + Pyruvate  (cytosol)
   Genes: g.3655.peg.1918

2. b-galactosidase, EC 3.2.1.23
   H2O + Lactose -> D-Galactose + D-glucose  (cytosol)
   Genes: g.3655.peg.753 or g.3655.peg.753

3. Galactokinase, EC 2.7.1.6
   ATP + D-Galactose -> ADP + D-galactopyranose 1-phosphate + H+  (cytosol)
   Genes: g.3655.peg.8

4. Galactose-1-Phosphate Uridylyltransferase, EC 2.7.7.10, 2.7.7.64
   D-galactopyranose 1-phosphate + H+ + UTP <-> Diphosphate + UDP-D-galactose(2-)  (cytosol)
   Genes: g.3655.peg.542 or g.3655.peg.202

5. UDPglucose 4-Epimerase, EC 5.1.3.2
   UDPglucose <-> UDP-D-galactose(2-)  (cytosol)
   Genes: g.3655.peg.66 or g.3655.peg.1443 or g.3655.peg.766

6. UDPglucose-Hexose-1-Phosphate Uridylyltransferase, EC 2.7.7.12
   D-galactopyranose 1-phosphate + UDPglucose <-> D-Glucose 1-phosphate + UDP-D-galactose(2-)  (cytosol)

7. UTP-Glucose-1-Phosphate Uridylyltransferase, EC 2.7.7.9
   D-Glucose 1-phosphate + H+ + UTP <-> Diphosphate + UDPglucose  (cytosol)
   Genes: g.3655.peg.894

Genes: g.3655.peg.1918, g.3655.peg.8, g.3655.peg.542, g.3655.peg.202, g.3655.peg.894, g.3655.peg.753, g.3655.peg.66, g.3655.peg.1443, g.3655.peg.766

Subsystem: Galactose metabolism